sco_target_model_sco (kaist-sbml/gem): Cell Envelope Biosynthesis (part 2 of 3)
Organism: Streptomyces coelicolor A3(2)
232 reactions and 85 genes.

74. 3-hydroxyacyl-[acyl-carrier-protein] dehydratase (iso-C10:0) (3HADi100)
   (R)-3-Hydroxyisodecanoyl-[acyl-carrier protein] => trans-isodec-2-enoyl-[acyl-carrier protein] + H2O  (cytoplasm)

75. enoyl-[acyl-carrier-protein] reductase (NADH) (iso-C10:0) (EARi100x)
   trans-isodec-2-enoyl-[acyl-carrier protein] + H+ + Nicotinamide adenine dinucleotide - reduced => Nicotinamide adenine dinucleotide + Isodecanoyl-ACP (iso-C10:0ACP)  (cytoplasm)
   Genes: SCO1814

76. 3-oxoacyl-[acyl-carrier-protein] synthase (iso-C12:0) (3OASi120)
   Malonyl-[acyl-carrier protein] + H+ + Isodecanoyl-ACP (iso-C10:0ACP) => 3-Oxoisododecanoyl-[acyl-carrier protein] + CO2 + acyl carrier protein  (cytoplasm)
   Genes: SCO2390 or SCO5886 or SCO5087 or SCO3248 or SCO5318 or SCO1266 or SCO0548 or SCO2390 or SCO5886 or SCO5088 or SCO5087 or SCO3248 or SCO5317 or SCO5318 or SCO1266 or SCO0548

77. 3-oxoacyl-[acyl-carrier-protein] reductase (iso-C12:0) (3OARi120)
   3-Oxoisododecanoyl-[acyl-carrier protein] + Nicotinamide adenine dinucleotide phosphate - reduced + H+ <=> Nicotinamide adenine dinucleotide phosphate + (R)-3-Hydroxyisododecanoyl-[acyl-carrier protein]  (cytoplasm)
   Genes: SCO0737 or SCO5086 or SCO1611 or SCO4501 or SCO1346 or SCO1335 or SCO1815 or SCO0111 or SCO1681 or SCO6282 or SCO0737 or SCO7810 or SCO5086 or SCO6249 or SCO0365 or SCO4501 or SCO1346 or SCO1335 or SCO0256 or SCO1815 or SCO4681 or SCO0330 or SCO4168 or SCO1681 or SCO1831 or SCO0111 or SCO6282 or SCO6264 or SCO7810 or SCO6249 or SCO1346 or SCO1335 or SCO4681 or SCO0330 or SCO7266 or SCO5237

78. 3-hydroxyacyl-[acyl-carrier-protein] dehydratase (iso-C12:0) (3HADi120)
   (R)-3-Hydroxyisododecanoyl-[acyl-carrier protein] => H2O + trans-isododec-2-enoyl-[acyl-carrier protein]  (cytoplasm)

79. enoyl-[acyl-carrier-protein] reductase (NADH) (iso-C12:0) (EARi120x)
   Nicotinamide adenine dinucleotide - reduced + trans-isododec-2-enoyl-[acyl-carrier protein] + H+ => Nicotinamide adenine dinucleotide + Isododecanoyl-ACP (iso-C12:0ACP)  (cytoplasm)
   Genes: SCO1814

80. 3-oxoacyl-[acyl-carrier-protein] synthase (iso-C14:0) (3OASi140)
   Malonyl-[acyl-carrier protein] + H+ + Isododecanoyl-ACP (iso-C12:0ACP) => 3-Oxoisotetradecanoyl-[acyl-carrier protein] + CO2 + acyl carrier protein  (cytoplasm)
   Genes: SCO2390 or SCO5886 or SCO5087 or SCO3248 or SCO5318 or SCO1266 or SCO0548 or SCO2390 or SCO5886 or SCO5088 or SCO5087 or SCO3248 or SCO5317 or SCO5318 or SCO1266 or SCO0548

81. 3-oxoacyl-[acyl-carrier-protein] reductase (iso-C14:0) (3OARi140)
   3-Oxoisotetradecanoyl-[acyl-carrier protein] + H+ + Nicotinamide adenine dinucleotide phosphate - reduced <=> (R)-3-Hydroxyisotetradecanoyl-[acyl-carrier protein] + Nicotinamide adenine dinucleotide phosphate  (cytoplasm)
   Genes: SCO0737 or SCO5086 or SCO1611 or SCO4501 or SCO1346 or SCO1335 or SCO1815 or SCO0111 or SCO1681 or SCO6282 or SCO0737 or SCO7810 or SCO5086 or SCO6249 or SCO0365 or SCO4501 or SCO1346 or SCO1335 or SCO0256 or SCO1815 or SCO4681 or SCO0330 or SCO4168 or SCO1681 or SCO1831 or SCO0111 or SCO6282 or SCO6264 or SCO7810 or SCO6249 or SCO1346 or SCO1335 or SCO4681 or SCO0330 or SCO7266 or SCO5237

82. 3-hydroxyacyl-[acyl-carrier-protein] dehydratase (iso-C14:0) (3HADi140)
   (R)-3-Hydroxyisotetradecanoyl-[acyl-carrier protein] => H2O + trans-isoetradec-2-enoyl-[acyl-carrier protein]  (cytoplasm)

83. enoyl-[acyl-carrier-protein] reductase (NADH) (iso-C14:0) (EARi140x)
   Nicotinamide adenine dinucleotide - reduced + trans-isoetradec-2-enoyl-[acyl-carrier protein] + H+ => Nicotinamide adenine dinucleotide + Isomyristoyl-ACP (iso-C14:0ACP)  (cytoplasm)
   Genes: SCO1814

84. 3-oxoacyl-[acyl-carrier-protein] synthase (iso-C16:0) (3OASi160)
   Isomyristoyl-ACP (iso-C14:0ACP) + Malonyl-[acyl-carrier protein] + H+ => CO2 + 3-Oxoisohexadecanoyl-[acyl-carrier protein] + acyl carrier protein  (cytoplasm)
   Genes: SCO2390 or SCO5886 or SCO5087 or SCO3248 or SCO5318 or SCO1266 or SCO0548 or SCO2390 or SCO5886 or SCO5088 or SCO5087 or SCO3248 or SCO5317 or SCO5318 or SCO1266 or SCO0548

85. 3-oxoacyl-[acyl-carrier-protein] reductase (iso-C16:0) (3OARi160)
   Nicotinamide adenine dinucleotide phosphate - reduced + H+ + 3-Oxoisohexadecanoyl-[acyl-carrier protein] <=> R-3-hydroxyisopalmitoyl-[acyl-carrier protein] + Nicotinamide adenine dinucleotide phosphate  (cytoplasm)
   Genes: SCO0737 or SCO5086 or SCO1611 or SCO4501 or SCO1346 or SCO1335 or SCO1815 or SCO0111 or SCO1681 or SCO6282 or SCO0737 or SCO7810 or SCO5086 or SCO6249 or SCO0365 or SCO4501 or SCO1346 or SCO1335 or SCO0256 or SCO1815 or SCO4681 or SCO0330 or SCO4168 or SCO1681 or SCO1831 or SCO0111 or SCO6282 or SCO6264 or SCO7810 or SCO6249 or SCO1346 or SCO1335 or SCO4681 or SCO0330 or SCO7266 or SCO5237

86. 3-hydroxyacyl-[acyl-carrier-protein] dehydratase (iso-C16:0) (3HADi160)
   R-3-hydroxyisopalmitoyl-[acyl-carrier protein] => trans-isohexadec-2-enoyl-[acyl-carrier protein] + H2O  (cytoplasm)

87. enoyl-[acyl-carrier-protein] reductase (NADH) (iso-C16:0) (EARi160x)
   H+ + trans-isohexadec-2-enoyl-[acyl-carrier protein] + Nicotinamide adenine dinucleotide - reduced => Nicotinamide adenine dinucleotide + Isopalmitoyl-ACP (iso-C16:0ACP)  (cytoplasm)
   Genes: SCO1814

88. 3-oxoacyl-[acyl-carrier-protein] synthase (iso-C18:0) (3OASi180)
   Malonyl-[acyl-carrier protein] + Isopalmitoyl-ACP (iso-C16:0ACP) + H+ => CO2 + 3-Oxoisooctadecanoyl-[acyl-carrier protein] + acyl carrier protein  (cytoplasm)
   Genes: SCO2390 or SCO5886 or SCO5087 or SCO3248 or SCO5318 or SCO1266 or SCO0548 or SCO2390 or SCO5886 or SCO5088 or SCO5087 or SCO3248 or SCO5317 or SCO5318 or SCO1266 or SCO0548

89. 3-oxoacyl-[acyl-carrier-protein] reductase (iso-C18:0) (3OARi180)
   H+ + Nicotinamide adenine dinucleotide phosphate - reduced + 3-Oxoisooctadecanoyl-[acyl-carrier protein] <=> (R)-3-Hydroxyisooctadecanoyl-[acyl-carrier protein] + Nicotinamide adenine dinucleotide phosphate  (cytoplasm)
   Genes: SCO0737 or SCO5086 or SCO1611 or SCO4501 or SCO1346 or SCO1335 or SCO1815 or SCO0111 or SCO1681 or SCO6282 or SCO0737 or SCO7810 or SCO5086 or SCO6249 or SCO0365 or SCO4501 or SCO1346 or SCO1335 or SCO0256 or SCO1815 or SCO4681 or SCO0330 or SCO4168 or SCO1681 or SCO1831 or SCO0111 or SCO6282 or SCO6264 or SCO7810 or SCO6249 or SCO1346 or SCO1335 or SCO4681 or SCO0330 or SCO7266 or SCO5237

90. enoyl-[acyl-carrier-protein] reductase (NADPH) (iso-C16:0) (EARi160y)
   H+ + trans-isohexadec-2-enoyl-[acyl-carrier protein] + Nicotinamide adenine dinucleotide phosphate - reduced => Isopalmitoyl-ACP (iso-C16:0ACP) + Nicotinamide adenine dinucleotide phosphate  (cytoplasm)
   Genes: SCO1814

91. enoyl-[acyl-carrier-protein] reductase (NADPH) (iso-C14:0) (EARi140y)
   H+ + trans-isoetradec-2-enoyl-[acyl-carrier protein] + Nicotinamide adenine dinucleotide phosphate - reduced => Nicotinamide adenine dinucleotide phosphate + Isomyristoyl-ACP (iso-C14:0ACP)  (cytoplasm)
   Genes: SCO1814

92. enoyl-[acyl-carrier-protein] reductase (NADPH) (iso-C12:0) (EARi120y)
   Nicotinamide adenine dinucleotide phosphate - reduced + H+ + trans-isododec-2-enoyl-[acyl-carrier protein] => Nicotinamide adenine dinucleotide phosphate + Isododecanoyl-ACP (iso-C12:0ACP)  (cytoplasm)
   Genes: SCO1814

93. enoyl-[acyl-carrier-protein] reductase (NADPH) (iso-C10:0) (EARi100y)
   trans-isodec-2-enoyl-[acyl-carrier protein] + H+ + Nicotinamide adenine dinucleotide phosphate - reduced => Isodecanoyl-ACP (iso-C10:0ACP) + Nicotinamide adenine dinucleotide phosphate  (cytoplasm)
   Genes: SCO1814

94. enoyl-[acyl-carrier-protein] reductase (NADPH) (iso-C8:0) (EARi80y)
   Nicotinamide adenine dinucleotide phosphate - reduced + H+ + trans-isooct-2-enoyl-[acyl-carrier protein] => Nicotinamide adenine dinucleotide phosphate + Isooctanoyl-ACP (iso-C8:0ACP)  (cytoplasm)
   Genes: SCO1814

95. enoyl-[acyl-carrier-protein] reductase (NADPH) (iso-C6:0) (EARi60y)
   Nicotinamide adenine dinucleotide phosphate - reduced + trans-isohex-2-enoyl-[acyl-carrier protein] + H+ => Isohexanoyl-ACP (iso-C6:0ACP) + Nicotinamide adenine dinucleotide phosphate  (cytoplasm)
   Genes: SCO1814

96. 3-oxoacyl-[acyl-carrier-protein] synthase (iso-C7:0) (3OASi70)
   Isovaleryl-ACP (iso-C5:0ACP) + Malonyl-[acyl-carrier protein] + H+ => CO2 + acyl carrier protein + 3-Oxoisoheptanoyl-[acyl-carrier protein]  (cytoplasm)
   Genes: SCO2390 or SCO5886 or SCO5087 or SCO3248 or SCO5318 or SCO1266 or SCO0548 or SCO2390 or SCO5886 or SCO5088 or SCO5087 or SCO3248 or SCO5317 or SCO5318 or SCO1266 or SCO0548

97. 3-oxoacyl-[acyl-carrier-protein] reductase (iso-C7:0) (3OARi70)
   H+ + Nicotinamide adenine dinucleotide phosphate - reduced + 3-Oxoisoheptanoyl-[acyl-carrier protein] <=> Nicotinamide adenine dinucleotide phosphate + (R)-3-Hydroxyisoheptanoyl-[acyl-carrier protein]  (cytoplasm)
   Genes: SCO0737 or SCO5086 or SCO1611 or SCO4501 or SCO1346 or SCO1335 or SCO1815 or SCO0111 or SCO1681 or SCO6282 or SCO0737 or SCO7810 or SCO5086 or SCO6249 or SCO0365 or SCO4501 or SCO1346 or SCO1335 or SCO0256 or SCO1815 or SCO4681 or SCO0330 or SCO4168 or SCO1681 or SCO1831 or SCO0111 or SCO6282 or SCO6264 or SCO7810 or SCO6249 or SCO1346 or SCO1335 or SCO4681 or SCO0330 or SCO7266 or SCO5237

98. 3-hydroxyacyl-[acyl-carrier-protein] dehydratase (iso-C7:0) (3HADi70)
   (R)-3-Hydroxyisoheptanoyl-[acyl-carrier protein] => H2O + trans-isohep-2-enoyl-[acyl-carrier protein]  (cytoplasm)

99. enoyl-[acyl-carrier-protein] reductase (NADH) (iso-C7:0) (EARi70x)
   H+ + trans-isohep-2-enoyl-[acyl-carrier protein] + Nicotinamide adenine dinucleotide - reduced => Nicotinamide adenine dinucleotide + Isoheptanoyl-ACP (iso-C7:0ACP)  (cytoplasm)
   Genes: SCO1814

100. 3-oxoacyl-[acyl-carrier-protein] synthase (iso-C9:0) (3OASi90)
   Malonyl-[acyl-carrier protein] + H+ + Isoheptanoyl-ACP (iso-C7:0ACP) => CO2 + 3-Oxoisononanoyl-[acyl-carrier protein] + acyl carrier protein  (cytoplasm)
   Genes: SCO2390 or SCO5886 or SCO5087 or SCO3248 or SCO5318 or SCO1266 or SCO0548 or SCO2390 or SCO5886 or SCO5088 or SCO5087 or SCO3248 or SCO5317 or SCO5318 or SCO1266 or SCO0548

101. 3-oxoacyl-[acyl-carrier-protein] reductase (iso-C9:0) (3OARi90)
   H+ + 3-Oxoisononanoyl-[acyl-carrier protein] + Nicotinamide adenine dinucleotide phosphate - reduced <=> Nicotinamide adenine dinucleotide phosphate + (R)-3-Hydroxyisononanoyl-[acyl-carrier protein]  (cytoplasm)
   Genes: SCO0737 or SCO5086 or SCO1611 or SCO4501 or SCO1346 or SCO1335 or SCO1815 or SCO0111 or SCO1681 or SCO6282 or SCO0737 or SCO7810 or SCO5086 or SCO6249 or SCO0365 or SCO4501 or SCO1346 or SCO1335 or SCO0256 or SCO1815 or SCO4681 or SCO0330 or SCO4168 or SCO1681 or SCO1831 or SCO0111 or SCO6282 or SCO6264 or SCO7810 or SCO6249 or SCO1346 or SCO1335 or SCO4681 or SCO0330 or SCO7266 or SCO5237

102. 3-hydroxyacyl-[acyl-carrier-protein] dehydratase (iso-C9:0) (3HADi90)
   (R)-3-Hydroxyisononanoyl-[acyl-carrier protein] => trans-isonon-2-enoyl-[acyl-carrier protein] + H2O  (cytoplasm)

103. enoyl-[acyl-carrier-protein] reductase (NADH) (iso-C9:0) (EARi90x)
   trans-isonon-2-enoyl-[acyl-carrier protein] + H+ + Nicotinamide adenine dinucleotide - reduced => Isononanoyl-ACP (iso-C9:0ACP) + Nicotinamide adenine dinucleotide  (cytoplasm)
   Genes: SCO1814

104. 3-oxoacyl-[acyl-carrier-protein] synthase (iso-C11:0) (3OASi110)
   H+ + Malonyl-[acyl-carrier protein] + Isononanoyl-ACP (iso-C9:0ACP) => CO2 + 3-Oxoisoundecanoyl-[acyl-carrier protein] + acyl carrier protein  (cytoplasm)
   Genes: SCO2390 or SCO5886 or SCO5087 or SCO3248 or SCO5318 or SCO1266 or SCO0548 or SCO2390 or SCO5886 or SCO5088 or SCO5087 or SCO3248 or SCO5317 or SCO5318 or SCO1266 or SCO0548

105. 3-oxoacyl-[acyl-carrier-protein] reductase (iso-C11:0) (3OARi110)
   H+ + 3-Oxoisoundecanoyl-[acyl-carrier protein] + Nicotinamide adenine dinucleotide phosphate - reduced <=> (R)-3-Hydroxyisoundecanoyl-[acyl-carrier protein] + Nicotinamide adenine dinucleotide phosphate  (cytoplasm)
   Genes: SCO0737 or SCO5086 or SCO1611 or SCO4501 or SCO1346 or SCO1335 or SCO1815 or SCO0111 or SCO1681 or SCO6282 or SCO0737 or SCO7810 or SCO5086 or SCO6249 or SCO0365 or SCO4501 or SCO1346 or SCO1335 or SCO0256 or SCO1815 or SCO4681 or SCO0330 or SCO4168 or SCO1681 or SCO1831 or SCO0111 or SCO6282 or SCO6264 or SCO7810 or SCO6249 or SCO1346 or SCO1335 or SCO4681 or SCO0330 or SCO7266 or SCO5237

106. 3-hydroxyacyl-[acyl-carrier-protein] dehydratase (iso-C11:0) (3HADi110)
   (R)-3-Hydroxyisoundecanoyl-[acyl-carrier protein] => H2O + trans-isoundec-2-enoyl-[acyl-carrier protein]  (cytoplasm)

107. enoyl-[acyl-carrier-protein] reductase (NADH) (iso-C11:0) (EARi110x)
   H+ + trans-isoundec-2-enoyl-[acyl-carrier protein] + Nicotinamide adenine dinucleotide - reduced => Nicotinamide adenine dinucleotide + Isoundecanoyl-ACP (iso-C11:0ACP)  (cytoplasm)
   Genes: SCO1814

108. 3-oxoacyl-[acyl-carrier-protein] synthase (iso-C13:0) (3OASi130)
   Isoundecanoyl-ACP (iso-C11:0ACP) + Malonyl-[acyl-carrier protein] + H+ => CO2 + 3-Oxoisotridecanoyl-[acyl-carrier protein] + acyl carrier protein  (cytoplasm)
   Genes: SCO2390 or SCO5886 or SCO5087 or SCO3248 or SCO5318 or SCO1266 or SCO0548 or SCO2390 or SCO5886 or SCO5088 or SCO5087 or SCO3248 or SCO5317 or SCO5318 or SCO1266 or SCO0548

109. 3-oxoacyl-[acyl-carrier-protein] reductase (iso-C13:0) (3OARi130)
   Nicotinamide adenine dinucleotide phosphate - reduced + H+ + 3-Oxoisotridecanoyl-[acyl-carrier protein] <=> Nicotinamide adenine dinucleotide phosphate + (R)-3-Hydroxyisotridecanoyl-[acyl-carrier protein]  (cytoplasm)
   Genes: SCO0737 or SCO5086 or SCO1611 or SCO4501 or SCO1346 or SCO1335 or SCO1815 or SCO0111 or SCO1681 or SCO6282 or SCO0737 or SCO7810 or SCO5086 or SCO6249 or SCO0365 or SCO4501 or SCO1346 or SCO1335 or SCO0256 or SCO1815 or SCO4681 or SCO0330 or SCO4168 or SCO1681 or SCO1831 or SCO0111 or SCO6282 or SCO6264 or SCO7810 or SCO6249 or SCO1346 or SCO1335 or SCO4681 or SCO0330 or SCO7266 or SCO5237

110. 3-hydroxyacyl-[acyl-carrier-protein] dehydratase (iso-C13:0) (3HADi130)
   (R)-3-Hydroxyisotridecanoyl-[acyl-carrier protein] => trans-isotridec-2-enoyl-[acyl-carrier protein] + H2O  (cytoplasm)

111. enoyl-[acyl-carrier-protein] reductase (NADH) (iso-C13:0) (EARi130x)
   trans-isotridec-2-enoyl-[acyl-carrier protein] + H+ + Nicotinamide adenine dinucleotide - reduced => Nicotinamide adenine dinucleotide + Isotridecanoyl-ACP (iso-C13:0ACP)  (cytoplasm)
   Genes: SCO1814

112. 3-oxoacyl-[acyl-carrier-protein] synthase (iso-C15:0) (3OASi150)
   H+ + Malonyl-[acyl-carrier protein] + Isotridecanoyl-ACP (iso-C13:0ACP) => CO2 + 3-Oxoisopentadecanoyl-[acyl-carrier protein] + acyl carrier protein  (cytoplasm)
   Genes: SCO2390 or SCO5886 or SCO5087 or SCO3248 or SCO5318 or SCO1266 or SCO0548 or SCO2390 or SCO5886 or SCO5088 or SCO5087 or SCO3248 or SCO5317 or SCO5318 or SCO1266 or SCO0548

113. 3-oxoacyl-[acyl-carrier-protein] reductase (iso-C15:0) (3OARi150)
   Nicotinamide adenine dinucleotide phosphate - reduced + H+ + 3-Oxoisopentadecanoyl-[acyl-carrier protein] <=> (R)-3-Hydroxyisopentadecanoyl-[acyl-carrier protein] + Nicotinamide adenine dinucleotide phosphate  (cytoplasm)
   Genes: SCO0737 or SCO5086 or SCO1611 or SCO4501 or SCO1346 or SCO1335 or SCO1815 or SCO0111 or SCO1681 or SCO6282 or SCO0737 or SCO7810 or SCO5086 or SCO6249 or SCO0365 or SCO4501 or SCO1346 or SCO1335 or SCO0256 or SCO1815 or SCO4681 or SCO0330 or SCO4168 or SCO1681 or SCO1831 or SCO0111 or SCO6282 or SCO6264 or SCO7810 or SCO6249 or SCO1346 or SCO1335 or SCO4681 or SCO0330 or SCO7266 or SCO5237

114. 3-hydroxyacyl-[acyl-carrier-protein] dehydratase (iso-C15:0) (3HADi150)
   (R)-3-Hydroxyisopentadecanoyl-[acyl-carrier protein] => trans-isopentadec-2-enoyl-[acyl-carrier protein] + H2O  (cytoplasm)

115. enoyl-[acyl-carrier-protein] reductase (NADH) (iso-C15:0) (EARi150x)
   H+ + Nicotinamide adenine dinucleotide - reduced + trans-isopentadec-2-enoyl-[acyl-carrier protein] => Nicotinamide adenine dinucleotide + Isopentadecanoyl-ACP (iso-C15:0ACP)  (cytoplasm)
   Genes: SCO1814

116. 3-oxoacyl-[acyl-carrier-protein] synthase (iso-C17:0) (3OASi170)
   Malonyl-[acyl-carrier protein] + H+ + Isopentadecanoyl-ACP (iso-C15:0ACP) => 3-Oxoisoheptadecanoyl-[acyl-carrier protein] + CO2 + acyl carrier protein  (cytoplasm)
   Genes: SCO2390 or SCO5886 or SCO5087 or SCO3248 or SCO5318 or SCO1266 or SCO0548 or SCO2390 or SCO5886 or SCO5088 or SCO5087 or SCO3248 or SCO5317 or SCO5318 or SCO1266 or SCO0548

117. 3-oxoacyl-[acyl-carrier-protein] reductase (iso-C17:0) (3OARi170)
   3-Oxoisoheptadecanoyl-[acyl-carrier protein] + Nicotinamide adenine dinucleotide phosphate - reduced + H+ <=> Nicotinamide adenine dinucleotide phosphate + (R)-3-Hydroxyisoheptadecanoyl-[acyl-carrier protein]  (cytoplasm)
   Genes: SCO0737 or SCO5086 or SCO1611 or SCO4501 or SCO1346 or SCO1335 or SCO1815 or SCO0111 or SCO1681 or SCO6282 or SCO0737 or SCO7810 or SCO5086 or SCO6249 or SCO0365 or SCO4501 or SCO1346 or SCO1335 or SCO0256 or SCO1815 or SCO4681 or SCO0330 or SCO4168 or SCO1681 or SCO1831 or SCO0111 or SCO6282 or SCO6264 or SCO7810 or SCO6249 or SCO1346 or SCO1335 or SCO4681 or SCO0330 or SCO7266 or SCO5237

118. 3-hydroxyacyl-[acyl-carrier-protein] dehydratase (iso-C17:0) (3HADi170)
   (R)-3-Hydroxyisoheptadecanoyl-[acyl-carrier protein] => trans-isoheptadec-2-enoyl-[acyl-carrier protein] + H2O  (cytoplasm)

119. enoyl-[acyl-carrier-protein] reductase (NADH) (iso-C17:0) (EARi170x)
   H+ + trans-isoheptadec-2-enoyl-[acyl-carrier protein] + Nicotinamide adenine dinucleotide - reduced => Nicotinamide adenine dinucleotide + Isoheptadecanoyl-ACP (iso-C17:0ACP)  (cytoplasm)
   Genes: SCO1814

120. enoyl-[acyl-carrier-protein] reductase (NADPH) (iso-C17:0) (EARi170y)
   H+ + trans-isoheptadec-2-enoyl-[acyl-carrier protein] + Nicotinamide adenine dinucleotide phosphate - reduced => Nicotinamide adenine dinucleotide phosphate + Isoheptadecanoyl-ACP (iso-C17:0ACP)  (cytoplasm)
   Genes: SCO1814

121. enoyl-[acyl-carrier-protein] reductase (NADPH) (iso-C15:0) (EARi150y)
   Nicotinamide adenine dinucleotide phosphate - reduced + H+ + trans-isopentadec-2-enoyl-[acyl-carrier protein] => Isopentadecanoyl-ACP (iso-C15:0ACP) + Nicotinamide adenine dinucleotide phosphate  (cytoplasm)
   Genes: SCO1814

122. enoyl-[acyl-carrier-protein] reductase (NADPH) (iso-C13:0) (EARi130y)
   Nicotinamide adenine dinucleotide phosphate - reduced + trans-isotridec-2-enoyl-[acyl-carrier protein] + H+ => Isotridecanoyl-ACP (iso-C13:0ACP) + Nicotinamide adenine dinucleotide phosphate  (cytoplasm)
   Genes: SCO1814

123. enoyl-[acyl-carrier-protein] reductase (NADPH) (iso-C11:0) (EARi110y)
   trans-isoundec-2-enoyl-[acyl-carrier protein] + H+ + Nicotinamide adenine dinucleotide phosphate - reduced => Isoundecanoyl-ACP (iso-C11:0ACP) + Nicotinamide adenine dinucleotide phosphate  (cytoplasm)
   Genes: SCO1814

124. enoyl-[acyl-carrier-protein] reductase (NADPH) (iso-C9:0) (EARi90y)
   Nicotinamide adenine dinucleotide phosphate - reduced + H+ + trans-isonon-2-enoyl-[acyl-carrier protein] => Isononanoyl-ACP (iso-C9:0ACP) + Nicotinamide adenine dinucleotide phosphate  (cytoplasm)
   Genes: SCO1814

125. enoyl-[acyl-carrier-protein] reductase (NADPH) (iso-C7:0) (EARi70y)
   H+ + trans-isohep-2-enoyl-[acyl-carrier protein] + Nicotinamide adenine dinucleotide phosphate - reduced => Nicotinamide adenine dinucleotide phosphate + Isoheptanoyl-ACP (iso-C7:0ACP)  (cytoplasm)
   Genes: SCO1814

126. enoyl-[acyl-carrier-protein] reductase (NADH) (n-C17:0) (EAR170x)
   Nicotinamide adenine dinucleotide - reduced + H+ + trans-heptadec-2-enoyl-[acyl-carrier protein] => Nicotinamide adenine dinucleotide + Heptadecanoyl-ACP (n-C17:0ACP)  (cytoplasm)
   Genes: SCO1814

127. enoyl-[acyl-carrier-protein] reductase (NADPH) (n-C17:0) (EAR170y)
   trans-heptadec-2-enoyl-[acyl-carrier protein] + Nicotinamide adenine dinucleotide phosphate - reduced + H+ => Heptadecanoyl-ACP (n-C17:0ACP) + Nicotinamide adenine dinucleotide phosphate  (cytoplasm)
   Genes: SCO1814

128. enoyl-[acyl-carrier-protein] reductase (NADH) (n-C18:0) (EAR180x), EC 1.3.1.9
   Nicotinamide adenine dinucleotide - reduced + trans-octadec-2-enoyl-[acyl-carrier protein] + H+ => Octadecanoyl-ACP (n-C18:0ACP) + Nicotinamide adenine dinucleotide  (cytoplasm)
   Genes: SCO1814

129. enoyl-[acyl-carrier-protein] reductase (NADPH) (n-C18:0) (EAR180y), EC 1.3.1.10
   H+ + Nicotinamide adenine dinucleotide phosphate - reduced + trans-octadec-2-enoyl-[acyl-carrier protein] => Octadecanoyl-ACP (n-C18:0ACP) + Nicotinamide adenine dinucleotide phosphate  (cytoplasm)
   Genes: SCO1814

130. enoyl-[acyl-carrier-protein] reductase (NADH) (n-C18:1) (EAR181x), EC 1.3.1.9
   trans-3-cis-11-vacceoyl-[acyl-carrier protein] + H+ + Nicotinamide adenine dinucleotide - reduced => Nicotinamide adenine dinucleotide + cis-octadec-11-enoyl-[acyl-carrier protein] (n-C18:1)  (cytoplasm)
   Genes: SCO1814

131. enoyl-[acyl-carrier-protein] reductase (NADPH) (n-C18:1) (EAR181y), EC 1.3.1.10
   H+ + Nicotinamide adenine dinucleotide phosphate - reduced + trans-3-cis-11-vacceoyl-[acyl-carrier protein] => cis-octadec-11-enoyl-[acyl-carrier protein] (n-C18:1) + Nicotinamide adenine dinucleotide phosphate  (cytoplasm)
   Genes: SCO1814

132. enoyl-[acyl-carrier-protein] reductase (NADH) (n-C4:0) (EAR40x), EC 2.3.1.-
   H+ + But-2-enoyl-[acyl-carrier protein] + Nicotinamide adenine dinucleotide - reduced => Nicotinamide adenine dinucleotide + Butyryl-ACP (n-C4:0ACP)  (cytoplasm)
   Genes: SCO1814

133. 3-oxoacyl-[acyl-carrier-protein] synthase (n-C6:0) (3OAS60), EC 2.3.1.86
   Malonyl-[acyl-carrier protein] + H+ + Butyryl-ACP (n-C4:0ACP) => 3-Oxohexanoyl-[acyl-carrier protein] + CO2 + acyl carrier protein  (cytoplasm)
   Genes: SCO2390 or SCO5886 or SCO5087 or SCO3248 or SCO5318 or SCO1266 or SCO0548 or SCO2390 or SCO5886 or SCO5088 or SCO5087 or SCO3248 or SCO5317 or SCO5318 or SCO1266 or SCO0548

134. 3-oxoacyl-[acyl-carrier-protein] reductase (n-C6:0) (3OAR60), EC 1.1.1.100, 2.3.1.-, 2.3.1.85
   H+ + 3-Oxohexanoyl-[acyl-carrier protein] + Nicotinamide adenine dinucleotide phosphate - reduced <=> (R)-3-Hydroxyhexanoyl-[acyl-carrier protein] + Nicotinamide adenine dinucleotide phosphate  (cytoplasm)
   Genes: SCO0737 or SCO5086 or SCO1611 or SCO4501 or SCO1346 or SCO1335 or SCO1815 or SCO0111 or SCO1681 or SCO6282 or SCO0737 or SCO7810 or SCO5086 or SCO6249 or SCO0365 or SCO4501 or SCO1346 or SCO1335 or SCO0256 or SCO1815 or SCO4681 or SCO0330 or SCO4168 or SCO1681 or SCO1831 or SCO0111 or SCO6282 or SCO6264 or SCO7810 or SCO6249 or SCO1346 or SCO1335 or SCO4681 or SCO0330 or SCO7266 or SCO5237

135. 3-hydroxyacyl-[acyl-carrier-protein] dehydratase (n-C6:0) (3HAD60), EC 2.3.1.-, 2.3.1.85, 2.3.1.86
   (R)-3-Hydroxyhexanoyl-[acyl-carrier protein] => trans-Hex-2-enoyl-[acyl-carrier protein] + H2O  (cytoplasm)

136. enoyl-[acyl-carrier-protein] reductase (NADH) (n-C6:0) (EAR60x), EC 2.3.1.-
   H+ + Nicotinamide adenine dinucleotide - reduced + trans-Hex-2-enoyl-[acyl-carrier protein] => Nicotinamide adenine dinucleotide + Hexanoyl-ACP (n-C6:0ACP)  (cytoplasm)
   Genes: SCO1814

137. 3-oxoacyl-[acyl-carrier-protein] synthase (n-C8:0) (3OAS80), EC 2.3.1.86
   H+ + Malonyl-[acyl-carrier protein] + Hexanoyl-ACP (n-C6:0ACP) => 3-Oxooctanoyl-[acyl-carrier protein] + CO2 + acyl carrier protein  (cytoplasm)
   Genes: SCO2390 or SCO5886 or SCO5087 or SCO3248 or SCO5318 or SCO1266 or SCO0548 or SCO2390 or SCO5886 or SCO5088 or SCO5087 or SCO3248 or SCO5317 or SCO5318 or SCO1266 or SCO0548

138. 3-oxoacyl-[acyl-carrier-protein] reductase (n-C8:0) (3OAR80), EC 1.1.1.100, 2.3.1.-, 2.3.1.85
   H+ + Nicotinamide adenine dinucleotide phosphate - reduced + 3-Oxooctanoyl-[acyl-carrier protein] <=> Nicotinamide adenine dinucleotide phosphate + (R)-3-Hydroxyoctanoyl-[acyl-carrier protein]  (cytoplasm)
   Genes: SCO0737 or SCO5086 or SCO1611 or SCO4501 or SCO1346 or SCO1335 or SCO1815 or SCO0111 or SCO1681 or SCO6282 or SCO0737 or SCO7810 or SCO5086 or SCO6249 or SCO0365 or SCO4501 or SCO1346 or SCO1335 or SCO0256 or SCO1815 or SCO4681 or SCO0330 or SCO4168 or SCO1681 or SCO1831 or SCO0111 or SCO6282 or SCO6264 or SCO7810 or SCO6249 or SCO1346 or SCO1335 or SCO4681 or SCO0330 or SCO7266 or SCO5237

139. 3-hydroxyacyl-[acyl-carrier-protein] dehydratase (n-C8:0) (3HAD80), EC 2.3.1.-, 2.3.1.85, 2.3.1.86
   (R)-3-Hydroxyoctanoyl-[acyl-carrier protein] => trans-Oct-2-enoyl-[acyl-carrier protein] + H2O  (cytoplasm)

140. enoyl-[acyl-carrier-protein] reductase (NADH) (n-C8:0) (EAR80x), EC 2.3.1.-
   Nicotinamide adenine dinucleotide - reduced + trans-Oct-2-enoyl-[acyl-carrier protein] + H+ => Nicotinamide adenine dinucleotide + Octanoyl-ACP (n-C8:0ACP)  (cytoplasm)
   Genes: SCO1814

141. 3-oxoacyl-[acyl-carrier-protein] synthase (n-C10:0) (3OAS100), EC 2.3.1.86
   Octanoyl-ACP (n-C8:0ACP) + Malonyl-[acyl-carrier protein] + H+ => CO2 + 3-Oxodecanoyl-[acyl-carrier protein] + acyl carrier protein  (cytoplasm)
   Genes: SCO2390 or SCO5886 or SCO5087 or SCO3248 or SCO5318 or SCO1266 or SCO0548 or SCO2390 or SCO5886 or SCO5088 or SCO5087 or SCO3248 or SCO5317 or SCO5318 or SCO1266 or SCO0548

142. 3-oxoacyl-[acyl-carrier-protein] reductase (n-C10:0) (3OAR100), EC 1.1.1.100, 2.3.1.-, 2.3.1.85
   3-Oxodecanoyl-[acyl-carrier protein] + H+ + Nicotinamide adenine dinucleotide phosphate - reduced <=> Nicotinamide adenine dinucleotide phosphate + (R)-3-Hydroxydecanoyl-[acyl-carrier protein]  (cytoplasm)
   Genes: SCO0737 or SCO5086 or SCO1611 or SCO4501 or SCO1346 or SCO1335 or SCO1815 or SCO0111 or SCO1681 or SCO6282 or SCO0737 or SCO7810 or SCO5086 or SCO6249 or SCO0365 or SCO4501 or SCO1346 or SCO1335 or SCO0256 or SCO1815 or SCO4681 or SCO0330 or SCO4168 or SCO1681 or SCO1831 or SCO0111 or SCO6282 or SCO6264 or SCO7810 or SCO6249 or SCO1346 or SCO1335 or SCO4681 or SCO0330 or SCO7266 or SCO5237

143. 3-hydroxyacyl-[acyl-carrier-protein] dehydratase (n-C10:0) (3HAD100), EC 2.3.1.-, 2.3.1.85, 2.3.1.86
   (R)-3-Hydroxydecanoyl-[acyl-carrier protein] => H2O + trans-Dec-2-enoyl-[acyl-carrier protein]  (cytoplasm)

144. enoyl-[acyl-carrier-protein] reductase (NADH) (n-C10:0) (EAR100x), EC 2.3.1.-
   Nicotinamide adenine dinucleotide - reduced + trans-Dec-2-enoyl-[acyl-carrier protein] + H+ => Nicotinamide adenine dinucleotide + Decanoyl-ACP (n-C10:0ACP)  (cytoplasm)
   Genes: SCO1814

145. 3-oxoacyl-[acyl-carrier-protein] synthase (n-C12:0) (3OAS120), EC 2.3.1.86
   Malonyl-[acyl-carrier protein] + Decanoyl-ACP (n-C10:0ACP) + H+ => 3-Oxododecanoyl-[acyl-carrier protein] + CO2 + acyl carrier protein  (cytoplasm)
   Genes: SCO2390 or SCO5886 or SCO5087 or SCO3248 or SCO5318 or SCO1266 or SCO0548 or SCO2390 or SCO5886 or SCO5088 or SCO5087 or SCO3248 or SCO5317 or SCO5318 or SCO1266 or SCO0548

146. 3-oxoacyl-[acyl-carrier-protein] reductase (n-C12:0) (3OAR120), EC 1.1.1.100, 2.3.1.-, 2.3.1.85
   H+ + 3-Oxododecanoyl-[acyl-carrier protein] + Nicotinamide adenine dinucleotide phosphate - reduced <=> Nicotinamide adenine dinucleotide phosphate + (R)-3-Hydroxydodecanoyl-[acyl-carrier protein]  (cytoplasm)
   Genes: SCO0737 or SCO5086 or SCO1611 or SCO4501 or SCO1346 or SCO1335 or SCO1815 or SCO0111 or SCO1681 or SCO6282 or SCO0737 or SCO7810 or SCO5086 or SCO6249 or SCO0365 or SCO4501 or SCO1346 or SCO1335 or SCO0256 or SCO1815 or SCO4681 or SCO0330 or SCO4168 or SCO1681 or SCO1831 or SCO0111 or SCO6282 or SCO6264 or SCO7810 or SCO6249 or SCO1346 or SCO1335 or SCO4681 or SCO0330 or SCO7266 or SCO5237

147. 3-hydroxyacyl-[acyl-carrier-protein] dehydratase (n-C12:0) (3HAD120), EC 2.3.1.-, 2.3.1.85, 2.3.1.86
   (R)-3-Hydroxydodecanoyl-[acyl-carrier protein] => H2O + trans-Dodec-2-enoyl-[acyl-carrier protein]  (cytoplasm)

148. enoyl-[acyl-carrier-protein] reductase (NADH) (n-C12:0) (EAR120x), EC 2.3.1.-
   H+ + Nicotinamide adenine dinucleotide - reduced + trans-Dodec-2-enoyl-[acyl-carrier protein] => Nicotinamide adenine dinucleotide + Dodecanoyl-ACP (n-C12:0ACP)  (cytoplasm)
   Genes: SCO1814

149. 3-oxoacyl-[acyl-carrier-protein] synthase (n-C14:0) (3OAS140), EC 2.3.1.86
   Dodecanoyl-ACP (n-C12:0ACP) + Malonyl-[acyl-carrier protein] + H+ => CO2 + acyl carrier protein + 3-Oxotetradecanoyl-[acyl-carrier protein]  (cytoplasm)
   Genes: SCO2390 or SCO5886 or SCO5087 or SCO3248 or SCO5318 or SCO1266 or SCO0548 or SCO2390 or SCO5886 or SCO5088 or SCO5087 or SCO3248 or SCO5317 or SCO5318 or SCO1266 or SCO0548

150. 3-oxoacyl-[acyl-carrier-protein] reductase (n-C14:0) (3OAR140), EC 1.1.1.100, 2.3.1.-, 2.3.1.85
   H+ + Nicotinamide adenine dinucleotide phosphate - reduced + 3-Oxotetradecanoyl-[acyl-carrier protein] <=> Nicotinamide adenine dinucleotide phosphate + (R)-3-Hydroxytetradecanoyl-[acyl-carrier protein]  (cytoplasm)
   Genes: SCO0737 or SCO5086 or SCO1611 or SCO4501 or SCO1346 or SCO1335 or SCO1815 or SCO0111 or SCO1681 or SCO6282 or SCO0737 or SCO7810 or SCO5086 or SCO6249 or SCO0365 or SCO4501 or SCO1346 or SCO1335 or SCO0256 or SCO1815 or SCO4681 or SCO0330 or SCO4168 or SCO1681 or SCO1831 or SCO0111 or SCO6282 or SCO6264 or SCO7810 or SCO6249 or SCO1346 or SCO1335 or SCO4681 or SCO0330 or SCO7266 or SCO5237